Cardiolipin Biosynthesis CL(18:2(9Z,12Z)/22:5(4Z,7Z,10Z,13Z,16Z)/20:2(11Z,14Z)/20:4(5Z,8Z,11Z,14Z)) (SMP0659136)

Organism: Rattus norvegicus
Category: Metabolite Pathway / Metabolic

Description:
Cardiolipin (CL) is an important component of the inner mitochondrial membrane where it constitutes about 20% of the total lipid composition. It is essential for the optimal function of numerous enzymes that are involved in mitochondrial energy metabolism (Wikipedia). Cardiolipin biosynthesis occurs mainly in the mitochondria, but there also exists an alternative synthesis route for CDP-diacylglycerol that takes place in the endoplasmic reticulum. This second route may supplement this pathway. All membrane-localized enzymes are coloured dark green in the image. First, dihydroxyacetone phosphate (or glycerone phosphate) from glycolysis is used by the cytosolic enzyme glycerol-3-phosphate dehydrogenase [NAD(+)] to synthesize sn-glycerol 3-phosphate. Second, the mitochondrial outer membrane enzyme glycerol-3-phosphate acyltransferase esterifies an acyl-group to the sn-1 position of sn-glycerol 3-phosphate to form 1-acyl-sn-glycerol 3-phosphate (lysophosphatidic acid or LPA). Third, the enzyme 1-acyl-sn-glycerol-3-phosphate acyltransferase converts LPA into phosphatidic acid (PA or 1,2-diacyl-sn-glycerol 3-phosphate) by esterifying an acyl-group to the sn-2 position of the glycerol backbone. PA is then transferred to the inner mitochondrial membrane to continue cardiolipin synthesis. Fourth, magnesium-dependent phosphatidate cytidylyltransferase catalyzes the conversion of PA into CDP-diacylglycerol. Fifth, CDP-diacylglycerol--glycerol-3-phosphate 3-phosphatidyltransferase synthesizes phosphatidylglycerophosphate (PGP). Sixth, phosphatidylglycerophosphatase and protein-tyrosine phosphatase dephosphorylates PGP to form phosphatidylglycerol (PG). Last, cardiolipin synthase catalyzes the synthesis of cardiolipin by transferring a phosphatidyl group from a second CDP-diacylglycerol to PG. It requires a divalent metal cation cofactor.

References:
PMID 15057822, PMID 22673903, PMID 15489334, PMID 15632090